bigg_iAF692-sbml3 (dengxiao01/model_contorl): Transport, Outer Membrane Porin
Organism: Methanosarcina barkeri str. Fusaro
14 reactions and 5 genes.
The model file names no subsystems; reactions are grouped by the subsystem or pathway that their identifiers have in BiGG, VMH, KEGG or MetaCyc, so a group may be only a fragment of its pathway.

1. mnxr101507c2c3
   Mg(2+) [extracellular region] ⇌ Mg(2+) [cytoplasm]
   Genes: corA;Mbar_A2983 or Mbar_A2810 or Mbar_A2809

2. mnxr101958c2c3
   Ni(2+) [extracellular region] ⇌ Ni(2+) [cytoplasm]
   Genes: corA;Mbar_A2983

3. mnxr96797c2c3
   chloride [extracellular region] ⇌ chloride [cytoplasm]
   Genes: Mbar_A2221 or Mbar_A1823

4. mnxr96821c2c3
   Co(2+) [extracellular region] ⇌ Co(2+) [cytoplasm]
   Genes: corA;Mbar_A2983 or Mbar_A2810 or Mbar_A2809

Boundary reactions, extracellular region, leaves the system: glycine betaine; Mg(2+); molybdate; acetate; Cd(2+); citrate; chloride; Cu(2+).

Boundary reactions, extracellular region, both ways: Ni(2+); Co(2+).

Genes: corA;Mbar_A2983, Mbar_A2810, Mbar_A2809, Mbar_A2221, Mbar_A1823